One subsystem of EMBL GEMs Bacteroides fragilis YCH46, a genome-scale metabolic model of Bacteroides fragilis YCH46: 8 reactions and 10 genes.
The model file names no subsystems; reactions are grouped by the subsystem or pathway that their identifiers have in BiGG, VMH, KEGG or MetaCyc, so a group may be only a fragment of its pathway.

1. Oxoglutarate dehydrogenase (dihydrolipoamide S-succinyltransferase), EC 2.3.1.61
   CoA + S Succinyldihydrolipoamide -> Succinyl-CoA + Dihydrolipoamide  (cytosol)
   Genes: YP_098903.1

2. Succinyl-CoA synthetase (ADP-forming), EC 6.2.1.5
   ATP + CoA + Succinate <-> ADP + Phosphate + Succinyl-CoA  (cytosol)
   Genes: YP_099537.1 and YP_099538.1

3. Fumarase, EC 4.2.1.2
   Fumarate + H2O <-> L-Malate  (cytosol)
   Genes: YP_097958.1

4. Malate dehydrogenase, EC 1.1.1.37
   L-Malate + NAD+ <-> H+ + NADH + Oxaloacetate  (cytosol)
   Genes: YP_099831.1 or YP_101254.1

5. Citrate synthase, EC 2.3.3.3
   Acetyl-CoA + H2O + Oxaloacetate -> Citrate + CoA + H+  (cytosol)
   Genes: YP_101029.3

6. Aconitase, EC 4.2.1.3
   Citrate <-> Isocitrate  (cytosol)
   Genes: YP_101031.1

7. Isocitrate dehydrogenase (NADP), EC 1.1.1.42
   Isocitrate + NADP+ <-> 2-Oxoglutarate + CO2 + NADPH  (cytosol)
   Genes: YP_101030.1

8. 2 oxoglutarate decarboxylase, EC 4.1.1.71
   2-Oxoglutarate + H+ -> CO2 + Succinic semialdehyde  (cytosol)
   Genes: YP_098600.1

Subsystem: Citric Acid Cycle